Pathway: Nucleotide excision repair - Mycoplasma haemofelis Ohio2
KEGG pathway mhf03420
Organism: Mycoplasma haemofelis Ohio2 (Prokaryotes > Bacteria > Mycoplasmatota > Mycoplasma)
Genes are placed on KEGG's reference pathway by orthology. The organism may not use every step.
Only part of this genome's gene assignments is listed here.
Class: Genetic Information Processing > Replication and repair

Genes:
- ligA (MHF_0092): DNA ligase [K01972; EC 6.5.1.2]
